poly(ribitol phosphate) wall teichoic acid biosynthesis I (B. subtilis) in an organism or community that the file does not name
Subsystem of miBC2022_Pumilibacter_muris_CLA_AA_M08-draft (thh32/MiMiC2), a genome-scale metabolic model of an organism or community that the file does not name. It holds 5 reactions and 21 genes.

1. ATP phosphohydrolase (protein-secreting), EC 7.6.2.2, 3.6.3.44
   H2O + ATP → H+ + ADP + Phosphate  (cytosol)
   Genes: (NODE_1_length_542186_cov_348.989008_109847_111376 or NODE_1_length_542186_cov_348.989008_492457_490946 or NODE_5_length_212698_cov_356.816241_1771_3120) and (NODE_1_length_542186_cov_348.989008_489968_488649 or NODE_1_length_542186_cov_348.989008_111453_112826) and NODE_1_length_542186_cov_348.989008_216262_217014 and (NODE_1_length_542186_cov_348.989008_58261_59385 or NODE_2_length_407529_cov_358.911617_289213_290937 or NODE_2_length_407529_cov_358.911617_291027_292712 or NODE_5_length_212698_cov_356.816241_20011_18896 or NODE_5_length_212698_cov_356.816241_179085_179843 or NODE_6_length_177743_cov_364.781247_43700_45442 or NODE_6_length_177743_cov_364.781247_41911_43662 or NODE_6_length_177743_cov_364.781247_7740_9539 or NODE_6_length_177743_cov_364.781247_78807_80462 or NODE_6_length_177743_cov_364.781247_9547_11436 or NODE_6_length_177743_cov_364.781247_119611_120558 or NODE_7_length_161188_cov_341.758775_79332_77698) and NODE_2_length_407529_cov_358.911617_183809_180999

2. UDP-N-acetyl-D-glucosamine 2-epimerase, EC 5.1.3.14
   H2O + UDP-N-acetylglucosamine → UDP + N-Acetyl-D-mannosamine  (cytosol)
   Genes: NODE_3_length_264418_cov_367.729160_104942_106018

3. UDP-N-acetyl-D-glucosamine 2-epimerase, EC 5.1.3.14
   UDP-N-acetylglucosamine ⇌ UDP-N-acetyl-D-mannosamine  (cytosol)
   Genes: NODE_3_length_264418_cov_367.729160_104942_106018

4. N-acetyl-D-mannosamine N-acetylmannosaminohydrolase, EC 5.1.3.14
   H2O + UDP-N-acetyl-D-mannosamine → UDP + N-Acetyl-D-mannosamine  (cytosol)
   Genes: NODE_3_length_264418_cov_367.729160_104942_106018

5. CTP:D-ribitol-5-phosphate cytidylyltransferase, EC 2.7.7.40
   CTP + Ribitol 5-phosphate ⇌ H+ + PPi + CDP-ribitol  (cytosol)
   Genes: NODE_3_length_264418_cov_367.729160_225138_225854